1496.5988.PATRIC.KEGGprot.bhi (csbl/cdifficile_diet_interactions): D-Alanine metabolism
Organism: an organism or community that the file does not name
3 reactions and 5 genes.
The model file names no subsystems; reactions are grouped by the subsystem or pathway that their identifiers have in BiGG, VMH, KEGG or MetaCyc, so a group may be only a fragment of its pathway.
Identifiers like cth:Cthe_2697 are KEGG genes, often of other species, which seem to stand in for this genome's matching genes.

- L-Alanine <-> D-Alanine in the cytosol. ALAR (EC 5.1.1.1), encoded by cth:Cthe_2697 or cdf:CD630_34630.
- ATP + 2 D-Alanine -> Ala-Ala + ADP + Phosphate + H+ in the cytosol. ALAALAr (EC 6.3.2.4), encoded by cdf:CD630_14080.
- (Ribitol phosphate)n + ATP + D-Alanine <-> O-D-Alanyl-poly(ribitol phosphate) + PPi + AMP + H+ in the cytosol. D-Alanine:poly(ribitol phosphate) ligase (AMP-forming) (EC 6.1.1.13), encoded by cdf:CD630_28530 or cdc:CD196_2695.

Genes: cdf:CD630_14080, cdf:CD630_28530, cdc:CD196_2695, cth:Cthe_2697, cdf:CD630_34630